One subsystem of target_model_Cluster29_nrps (kaist-sbml/gem), a genome-scale metabolic model of an organism or community that the file does not name: 5 reactions and 15 genes.

1. (3R)-3-Hydroxybutanoyl-[acyl-carrier protein]:NADP+ oxidoreductase
   H+ + NADPH + Acetoacetyl-ACP <-> NADP+ + (3R)-3-Hydroxybutanoyl-[acyl-carrier  (cytoplasm)
   Genes: SVEN_RS01640 or SVEN_RS06285 or SVEN_RS08185 or SVEN_RS07570 or SVEN_RS16775 or SVEN_RS11220 or SVEN_RS08225 or SVEN_RS07515 or SVEN_RS00540 or SVEN_RS29145

2. hexadecanoyl-[acp]:NAD+ trans-2-oxidoreductase
   NADH + trans-Hexadec-2-enoyl-[acyl-carrier protein] + H+ <-> NAD+ + Hexadecanoyl-[acp]  (cytoplasm)
   Genes: SVEN_RS01445 or SVEN_RS11470

3. rxn12017
   Hexadecenoyl-[acyl-carrier + 2 H2O + A <-> Reduced + Hexadecanoyl-[acp] + O2  (cytoplasm)
   Genes: SVEN_RS31705

4. Acyl-[acyl-carrier-protein],hydrogen-donor:oxygen oxidoreductase
   Octadecanoyl-ACP (n-C18:0ACP) + O2 + Reduced <-> cis-octadec-11-enoyl-[acyl-carrier protein] (n-C18:1) + 2 H2O + A  (cytoplasm)
   Genes: SVEN_RS31705

5. Palmitate:CoA ligase (AMP-forming)
   Palmitoyl-CoA (n-C16:0CoA) + AMP + Diphosphate <-> Hexadecanoate (n-C16:0) + CoA + ATP  (cytoplasm)
   Genes: SVEN_RS04490 or SVEN_RS12860

Genes: SVEN_RS31705, SVEN_RS01640, SVEN_RS06285, SVEN_RS08185, SVEN_RS07570, SVEN_RS16775, SVEN_RS11220, SVEN_RS08225, SVEN_RS07515, SVEN_RS00540, SVEN_RS29145, SVEN_RS01445, SVEN_RS11470, SVEN_RS04490, SVEN_RS12860

Subsystem: Fatty acid biosynthesis